palmitate biosynthesis II (bacteria and plants) in an organism or community that the file does not name
Subsystem of Generated by homology with MetaCyc database (JunGeng/Microbiota-D3), a genome-scale metabolic model of an organism or community that the file does not name. It holds 9 reactions and 4 genes.

reaction | equation | compartment | EC | gene rule | PMID
(R)-3-hydroxypalmitoyl-[acyl-carrier-protein]:NADP+ oxidoreductase;(R)-3-hydroxypalmitoyl-[acp] reductase | 3-oxohexadecanoyl-acp + NADPH + H+ -> NADP+ + O-(S-3R-hydroxyhexadecanoylpantetheine-4'-phosphoryl)-L-serine residue | system | 2.3.1.86, 2.3.1.85, 1.1.1.100 | WP_086021923.1 | -
crotonyl-[acyl-carrier-protein] reductase (NADH);crotonyl-[acp] reductase | Crotonyl-ACPs + NADH + H+ -> Butyryl-ACP + NAD+ | system | 1.3.1.9 | WP_002565797.1 | -
(R)-3-hydroxyhexanoyl-[acyl-carrier-protein]:NADP+ oxidoreductase;(R)-3-hydroxyhexanoyl-[acp] reductase | 3-Oxohexanoyl-[acp] + NADPH + H+ -> NADP+ + D-3-Hydroxyhexanoyl-[acp] | system | 2.3.1.86, 2.3.1.85, 1.1.1.100 | WP_086021923.1 | -
acetoacetyl-[acp] reductase;acetoacyl-[acp] reductase;acetoacetyl-[acyl-carrier-protein]:NADPH+ oxidoreductase;acetoacetyl-[acyl-carrier protein] reductase;3-oxoacyl-[acyl-carrier-protein] reductase | Acetoacetyl-ACP + NADPH + H+ -> Beta-3-hydroxybutyryl-ACPs + NADP+ | system | 2.3.1.86, 2.3.1.85, 1.1.1.100 | WP_002577077.1 or WP_086021923.1 | -
(R)-3-hydroxydodecanoyl-[acp] reductase;(R)-3-hydroxydodecanoyl-[acyl-carrier-protein]:NADP+ oxidoreductase | 3-oxododecanoyl-acp + NADPH + H+ -> NADP+ + D-3-Hydroxydodecanoyl-[acp] | system | 2.3.1.86, 2.3.1.85, 1.1.1.100 | WP_086021923.1 | -
(R)-3-hydroxydecanoyl-[acp] reductase;(R)-3-hydroxydecanoyl-[acyl-carrier-protein]:NADP+ oxidoreductase | 3-oxodecanoyl-acp + NADPH + H+ -> (R)-3-Hydroxydecanoyl-[acyl-carrier protein] + NADP+ | system | 2.3.1.86, 2.3.1.85, 1.1.1.100 | WP_086021923.1 | -
(R)3-hydroxydecenoyl-[acp]-[acyl-carrier protein]hydro-lyase (trans-Delta2-decenoyl-[acyl-carrier-protein]-forming);(R)-3-hydroxydecanoyl-[acp] dehydratase;(3R)-3-hydroxydecanoyl-[acyl-carrier protein] dehydratase;3-hydroxydecanoyl-[acp] dehydrase;(3R)-3-hydroxydecanoyl-[acp] dehydratase;3-hydroxydecanoyl-[acyl-carrier-protein] dehydratase | (R)-3-Hydroxydecanoyl-[acyl-carrier protein] -> O-(S-2E-decenoylpantetheine-4'-phosphoryl)-L-serine residue + H2O | system | 2.3.1.86, 2.3.1.85, 4.2.1.59 | WP_002570805.1 | -
(R)-3-hydroxyoctanoyl-[acyl-carrier-protein]:NADP+ oxidoreductase;(R)-3-hydroxyoctanoyl-[acp] reductase | 3-oxooctanoyl-acp + NADPH + H+ -> 3-Hydroxy-octanoyl-ACPs + NADP+ | system | 2.3.1.86, 2.3.1.85, 1.1.1.100 | WP_086021923.1 | -
(R)-3-hydroxymyristoyl-[acp] reductase;(R)-3-hydroxymyristoyl-[acyl-carrier-protein]:NADP+ oxidoreductase | 3-oxotetradecanoyl-acp + NADPH + H+ -> NADP+ + HMA | system | 2.3.1.86, 2.3.1.85, 1.1.1.100 | WP_086021923.1 | -

Genes: WP_086021923.1, WP_002570805.1, WP_002565797.1, WP_002577077.1